D-Glutamine and D-glutamate metabolism in Bartonella quintana str. Toulouse
Subsystem of 283165.4 (emmamglass/PATHGENN), a genome-scale metabolic model of Bartonella quintana str. Toulouse. It holds 3 reactions and 3 genes.
The model file names no subsystems; reactions are grouped by the subsystem or pathway that their identifiers have in BiGG, VMH, KEGG or MetaCyc, so a group may be only a fragment of its pathway.
The model names genes by KEGG entries, such as bqu:BQ08850. These are probably homologs, not this organism's own genes.

- L-Alanine + UDP-MurNAc + ATP -> UDP-N-acetylmuramoyl-L-alanine + ADP + Phosphate + H+ in the cytosol. UDP-N-acetylmuramate:L-alanine ligase (ADP-forming) (EC 6.3.2.8), encoded by bqu:BQ08850.
- D-Glutamate + UDP-N-acetylmuramoyl-L-alanine + ATP -> UDP-N-acetylmuramoyl-L-alanyl-D-glutamate + ADP + Phosphate + H+ in the cytosol. UDP-N-acetylmuramoyl-L-alanine:D-glutamate ligase(ADP-forming) (EC 6.3.2.9), encoded by bqu:BQ08880.
- L-Glutamate <-> D-Glutamate in the cytosol. Glutamate Racemase (EC 5.1.1.3), encoded by bqu:BQ06200.